Thiamine metabolism - Campylobacter coli RM5611
KEGG pathway ccoi00730
Organism: Campylobacter coli RM5611 (Prokaryotes > Bacteria > Campylobacterota > Campylobacter)
The steps and any description are KEGG's general ones. This genome's genes are matched to them by orthology.
Class: Metabolism > Metabolism of cofactors and vitamins

[Thiamine biosynthesis, prokaryotes, AIR (+ DXP/tyrosine) => TMP/TPP (module M00127, partly present)]
(1) Sulfur-carrier protein => Adenylyl-[sulfur-carrier protein]. Sulfur-carrier protein + ATP <=> Adenylyl-[sulfur-carrier protein] + Diphosphate (R07459, EC 2.7.7.73). Catalysed by sulfur carrier protein ThiS adenylyltransferase: YSU_03820.
(2) Adenylyl-[sulfur-carrier protein] => Thiocarboxy-[sulfur-carrier protein]. Reaction R07461. No gene is listed for this step.
(3) New starting compound: L-Tyrosine => Iminoglycine. L-Tyrosine + S-Adenosyl-L-methionine + Reduced acceptor <=> Iminoglycine + 4-Cresol + 5'-Deoxyadenosine + L-Methionine + Acceptor (R10246, EC 4.1.99.19). Catalysed by 2-iminoacetate synthase: YSU_03830.
(4) 1-Deoxy-D-xylulose 5-phosphate + Iminoglycine + Thiocarboxy-[sulfur-carrier protein] => 2-[(2R,5Z)-2-Carboxy-4-methylthiazol-5(2H)-ylidene]ethyl phosphate. 1-Deoxy-D-xylulose 5-phosphate + Iminoglycine + Thiocarboxy-[sulfur-carrier protein] <=> 2-[(2R,5Z)-2-Carboxy-4-methylthiazol-5(2H)-ylidene]ethyl phosphate + Sulfur-carrier protein + 2 H2O (R10247, EC 2.8.1.10). Catalysed by thiazole synthase: YSU_03825.
(5) 2-[(2R,5Z)-2-Carboxy-4-methylthiazol-5(2H)-ylidene]ethyl phosphate => 2-(2-Carboxy-4-methylthiazol-5-yl)ethyl phosphate. Reaction R09977. No gene is listed for this step.
(6) New starting compound: Aminoimidazole ribotide => 4-Amino-2-methyl-5-(phosphooxymethyl)pyrimidine. Aminoimidazole ribotide + S-Adenosyl-L-methionine <=> 4-Amino-2-methyl-5-(phosphooxymethyl)pyrimidine + 5'-Deoxyadenosine + L-Methionine + Formate + CO (R03472, EC 4.1.99.17). Catalysed by phosphomethylpyrimidine synthase: YSU_06610.
(7) 4-Amino-2-methyl-5-(phosphooxymethyl)pyrimidine => 4-Amino-5-hydroxymethyl-2-methylpyrimidine diphosphate. ATP + 4-Amino-2-methyl-5-(phosphooxymethyl)pyrimidine <=> ADP + 4-Amino-5-hydroxymethyl-2-methylpyrimidine diphosphate (R04509, EC 2.7.4.7). Catalysed by hydroxymethylpyrimidine/phosphomethylpyrimidine kinase: YSU_03610.
(8) 4-Amino-5-hydroxymethyl-2-methylpyrimidine diphosphate + 2-(2-Carboxy-4-methylthiazol-5-yl)ethyl phosphate => Thiamin monophosphate. 4-Amino-5-hydroxymethyl-2-methylpyrimidine diphosphate + 2-(2-Carboxy-4-methylthiazol-5-yl)ethyl phosphate <=> Thiamin monophosphate + Diphosphate + CO2 (R10712, EC 2.5.1.3). Catalysed by thiamine-phosphate pyrophosphorylase: YSU_03615, YSU_03835.
(9) Thiamin monophosphate => Thiamin diphosphate. ATP + Thiamin monophosphate <=> ADP + Thiamin diphosphate (R00617, EC 2.7.4.16). Catalysed by thiamine-monophosphate kinase: YSU_01630.

[Thiamine salvage pathway, HMP/HET => TMP (module M00899, partly present)]
(1) 5-(2-Hydroxyethyl)-4-methylthiazole => 4-Methyl-5-(2-phosphooxyethyl)thiazole. Reaction R04448. No gene is listed for this step.
(2) New starting compound: 4-Amino-5-hydroxymethyl-2-methylpyrimidine => 4-Amino-2-methyl-5-(phosphooxymethyl)pyrimidine. ATP + 4-Amino-5-hydroxymethyl-2-methylpyrimidine <=> ADP + 4-Amino-2-methyl-5-(phosphooxymethyl)pyrimidine (R03471, EC 2.7.1.49). Catalysed by hydroxymethylpyrimidine/phosphomethylpyrimidine kinase: YSU_03610.
(3) 4-Amino-2-methyl-5-(phosphooxymethyl)pyrimidine => 4-Amino-5-hydroxymethyl-2-methylpyrimidine diphosphate. Reaction R04509 (YSU_03610), as in step 7 of module M00127.
(4) 4-Amino-5-hydroxymethyl-2-methylpyrimidine diphosphate + 4-Methyl-5-(2-phosphooxyethyl)thiazole => Thiamin monophosphate. 4-Amino-5-hydroxymethyl-2-methylpyrimidine diphosphate + 4-Methyl-5-(2-phosphooxyethyl)thiazole <=> Diphosphate + Thiamin monophosphate (R03223, EC 2.5.1.3). Catalysed by thiamine-phosphate pyrophosphorylase: YSU_03615, YSU_03835.

[Further reactions]
- Thiamin diphosphate => Thiamin triphosphate. Thiamin diphosphate + ADP <=> Thiamin triphosphate + AMP (R11319, EC 2.7.4.3). Catalysed by adenylate kinase: YSU_05760.
- Thiamine => 4-Amino-5-hydroxymethyl-2-methylpyrimidine + 5-(2-Hydroxyethyl)-4-methylthiazole. Thiamine + H2O <=> 4-Amino-5-hydroxymethyl-2-methylpyrimidine + 5-(2-Hydroxyethyl)-4-methylthiazole + H+ (R02133, EC 3.5.99.2). Catalysed by thiaminase (transcriptional activator TenA): YSU_06685.
- 4-Amino-5-aminomethyl-2-methylpyrimidine => 4-Amino-5-hydroxymethyl-2-methylpyrimidine. 4-Amino-5-aminomethyl-2-methylpyrimidine + H2O <=> 4-Amino-5-hydroxymethyl-2-methylpyrimidine + Ammonia (R09993, EC 3.5.99.2). Catalysed by thiaminase (transcriptional activator TenA): YSU_06685.
- D-Glyceraldehyde 3-phosphate + Pyruvate => 1-Deoxy-D-xylulose 5-phosphate. Pyruvate + D-Glyceraldehyde 3-phosphate <=> 1-Deoxy-D-xylulose 5-phosphate + CO2 (R05636, EC 2.2.1.7). Catalysed by 1-deoxy-D-xylulose-5-phosphate synthase: YSU_07285.
- [Enzyme]-cysteine + L-Cysteine => [Enzyme]-S-sulfanylcysteine. [Enzyme]-cysteine + L-Cysteine <=> [Enzyme]-S-sulfanylcysteine + L-Alanine (R07460, EC 2.8.1.7). Catalysed by cysteine desulfurase: YSU_07715.

[Compounds on the reference map, across all species]
NAD+; Pyridoxal phosphate; Pyruvate; Glycine; Thiamin diphosphate; L-Tyrosine; L-Cysteine; D-Glyceraldehyde 3-phosphate; Thiamine; Thiamin monophosphate; 4-Amino-5-hydroxymethyl-2-methylpyrimidine; Thiamine acetic acid; Thiamin triphosphate; Aminoimidazole ribotide; 5-(2-Hydroxyethyl)-4-methylthiazole; 4-Methyl-5-(2-phosphooxyethyl)thiazole; 4-Amino-2-methyl-5-(phosphooxymethyl)pyrimidine; 4-Amino-5-hydroxymethyl-2-methylpyrimidine diphosphate; Thiamine aldehyde; 1-Deoxy-D-xylulose 5-phosphate; Iminoglycine; Sulfur-carrier protein; [Enzyme]-cysteine; [Enzyme]-S-sulfanylcysteine; Adenylyl-[sulfur-carrier protein]; Thiocarboxy-[sulfur-carrier protein]; N-Formyl-4-amino-5-aminomethyl-2-methylpyrimidine; 2-[(2R,5Z)-2-Carboxy-4-methylthiazol-5(2H)-ylidene]ethyl phosphate; 2-(2-Carboxy-4-methylthiazol-5-yl)ethyl phosphate; 4-Amino-5-aminomethyl-2-methylpyrimidine; ADP-5-ethyl-4-methylthiazole-2-carboxylate

[Related pathways]
- Glycolysis / Gluconeogenesis; Purine metabolism; Glycine, serine and threonine metabolism; Cysteine and methionine metabolism; Phenylalanine, tyrosine and tryptophan biosynthesis; Vitamin B6 metabolism
